A KEGG organism pathway
Organism: Bacillus thuringiensis serovar kurstaki YBT-1520 (Prokaryotes > Bacteria > Bacilli > Bacillus)
The steps and any description are KEGG's general ones. This genome's genes are matched to them by orthology.
Only part of this genome's gene assignments is listed here.

Reactions:
- 3-Oxohexanoyl-CoA <=> Butanoyl-CoA + Acetyl-CoA. Acetyl-CoA + Butanoyl-CoA <=> CoA + 3-Oxohexanoyl-CoA (R01177, EC 2.3.1.9). Catalysed by acetyl-CoA C-acetyltransferase: YBT1520_19275, YBT1520_21355, YBT1520_28490.
- Acetoacetyl-CoA <=> Acetyl-CoA. 2 Acetyl-CoA <=> CoA + Acetoacetyl-CoA (R00238, EC 2.3.1.9). Catalysed by acetyl-CoA C-acetyltransferase: YBT1520_19275, YBT1520_21355, YBT1520_28490.
- Hexadecanoic acid <=> Palmitoyl-CoA. ATP + Hexadecanoic acid + CoA <=> AMP + Palmitoyl-CoA + Diphosphate (R01280, EC 6.2.1.3). Catalysed by long-chain-fatty-acid---CoA ligase: YBT1520_06225.
- Primary alcohol <=> Aldehyde. Primary alcohol + NAD+ <=> Aldehyde + NADH + H+ (R00623, EC 1.1.1.1). Catalysed by alcohol dehydrogenase: YBT1520_18460; S-(hydroxymethyl)glutathione dehydrogenase / alcohol dehydrogenase: YBT1520_14035; acetaldehyde dehydrogenase / alcohol dehydrogenase: YBT1520_23205; alcohol dehydrogenase, propanol-preferring: YBT1520_12265.
- Aldehyde <=> Fatty acid. Aldehyde + NAD+ + H2O <=> Fatty acid + NADH + H+ (R00631, EC 1.2.1.3). Catalysed by aldehyde dehydrogenase (NAD+): YBT1520_07520, YBT1520_15510, YBT1520_18880.

The pathway described above: Fatty acid degradation - Bacillus thuringiensis serovar kurstaki YBT-1520
KEGG pathway bthr00071
Class: Metabolism > Lipid metabolism

Modules complete in this genome:
- beta-Oxidation, acyl-CoA synthesis (M00086)
